One subsystem of AGORA 1.03 Lactobacillus acidophilus NCFM, a genome-scale metabolic model of Lactobacillus acidophilus NCFM: 13 reactions and 18 genes.

1. acetaldehyde dehydrogenase (acetylating), EC 1.2.1.10
   acetaldehyde + Coenzyme A + Nicotinamide adenine dinucleotide ⇌ Acetyl-CoA + proton + Nicotinamide adenine dinucleotide - reduced  (cytosol)
   Genes: 272621.20.peg.450

2. phosphotransacetylase, EC 2.3.1.8
   Acetyl-CoA + hydrogenphosphate ⇌ Acetyl phosphate + Coenzyme A  (cytosol)
   Genes: 272621.20.peg.684

3. acetate kinase, EC 2.7.2.1, 2.7.2.15
   acetate + ATP ⇌ Acetyl phosphate + ADP  (cytosol)
   Genes: 272621.20.peg.1435 or 272621.20.peg.452 or 272621.20.peg.715 or 272621.20.peg.1805

4. alcohol dehydrogenase (glycerol), EC 1.1.1.21, 1.1.1.72
   D-Glyceraldehyde + proton + Nicotinamide adenine dinucleotide - reduced ⇌ Glycerol + Nicotinamide adenine dinucleotide  (cytosol)
   Genes: 272621.20.peg.450 or 272621.20.peg.1075 or 272621.20.peg.838

5. D-Lactate dehydrogenase irreversible
   2 Ferricytochrome c + (R)-lactate → 2 Ferrocytochrome C + 2 proton + pyruvate  (cytosol)
   Genes: 272621.20.peg.54

6. D-Lactate Dehydrogenase, EC 1.1.1.28
   (R)-lactate + Nicotinamide adenine dinucleotide ⇌ proton + Nicotinamide adenine dinucleotide - reduced + pyruvate  (cytosol)
   Genes: 272621.20.peg.54

7. pyruvate oxidase
   proton + O2 + hydrogenphosphate + pyruvate → Acetyl phosphate + carbon dioxide + Hydrogen peroxide  (cytosol)
   Genes: 272621.20.peg.1903

8. D-lactate dehydrogenase
   (R)-lactate + Ubiquinone-8 → pyruvate + Ubiquinol-8  (cytosol)
   Genes: 272621.20.peg.54

9. L-Lactate dehydrogenase, irreversible
   2 Ferricytochrome c + (S)-lactate → 2 Ferrocytochrome C + 2 proton + pyruvate  (cytosol)
   Genes: 272621.20.peg.1536 or 272621.20.peg.260 or 272621.20.peg.880 or 272621.20.peg.1458

10. L-Lactate dehydrogenase (ubiquinone), EC 1.1.2.3
   (S)-lactate + Ubiquinone-8 → pyruvate + Ubiquinol-8  (cytosol)
   Genes: 272621.20.peg.1536 or 272621.20.peg.260 or 272621.20.peg.880 or 272621.20.peg.1458

11. L-Lactate dehydrogenase (menaquinone), EC 1.1.2.3
   (S)-lactate + Menaquinone 8 → Menaquinol 8 + pyruvate  (cytosol)
   Genes: 272621.20.peg.1536 or 272621.20.peg.260 or 272621.20.peg.880 or 272621.20.peg.1458

12. phosphoenolpyruvate carboxylase, reversible
   proton + Oxaloacetate + hydrogenphosphate ⇌ carbon dioxide + Water + Phosphoenolpyruvate  (cytosol)
   Genes: 272621.20.peg.1053

13. Dihydroxyacetone phosphotransferase, EC 2.7.1.121
   glycerone + Phosphoenolpyruvate → Dihydroxyacetone phosphate + pyruvate  (cytosol)
   Genes: 272621.20.peg.1380 or 272621.20.peg.1381 or 272621.20.peg.1379 or 272621.20.peg.1381

Genes: 272621.20.peg.450, 272621.20.peg.1435, 272621.20.peg.452, 272621.20.peg.715, 272621.20.peg.1805, 272621.20.peg.1075, 272621.20.peg.838, 272621.20.peg.1380, 272621.20.peg.1381, 272621.20.peg.1379, 272621.20.peg.54, 272621.20.peg.1536, 272621.20.peg.260, 272621.20.peg.880, 272621.20.peg.1458, 272621.20.peg.1053, 272621.20.peg.684, 272621.20.peg.1903

Subsystem: Pyruvate metabolism